One subsystem of AGORA2 Fusobacterium necrophorum subsp funduliforme 1 1 36S, a genome-scale metabolic model of Fusobacterium necrophorum subsp funduliforme 1 1 36S, version 2.01: 22 reactions and 22 genes.

reaction | equation | compartment | EC | gene rule | PMID
Acetyl Coenzyme A Synthetase | Acetate + ATP + CoA → Acetyl-CoA + AMP + Diphosphate | cytosol | 6.2.1.1 | - | -
alcohol dehydrogenase (ethanol) | Ethanol + NAD+ ⇌ Acetaldehyde + H+ + NADH | cytosol | 1.1.1.1, 1.1.1.71 | Fusobacterium_necrophorum_subsp_funduliforme_1_1_36S__.RAST.CDS.57 | -
Enolase | D-Glycerate 2-phosphate ⇌ H2O + Phosphoenolpyruvate | cytosol | 4.2.1.11 | Fusobacterium_necrophorum_subsp_funduliforme_1_1_36S__.RAST.CDS.1875 | -
Pyruvate Kinase | ADP + H+ + Phosphoenolpyruvate → ATP + Pyruvate | cytosol | 2.7.1.40 | Fusobacterium_necrophorum_subsp_funduliforme_1_1_36S__.RAST.CDS.1876 | -
L-Lactate Dehydrogenase | L-lactate + NAD+ ⇌ H+ + NADH + Pyruvate | cytosol | 1.1.1.27 | Fusobacterium_necrophorum_subsp_funduliforme_1_1_36S__.RAST.CDS.1704 or Fusobacterium_necrophorum_subsp_funduliforme_1_1_36S__.RAST.CDS.465 | -
Pyruvate,phosphate dikinase. | ATP + phosphate + Pyruvate → AMP + H+ + Phosphoenolpyruvate + Diphosphate | cytosol | 2.7.9.1 | Fusobacterium_necrophorum_subsp_funduliforme_1_1_36S__.RAST.CDS.1900 | -
phosphoenolpyruvate synthase | ATP + H2O + Pyruvate → AMP + 2 H+ + Phosphoenolpyruvate + phosphate | cytosol | 2.7.9.2 | Fusobacterium_necrophorum_subsp_funduliforme_1_1_36S__.RAST.CDS.1256 | -
fructose-1-phosphate kinase | ATP + D-Fructose 1-phosphate → ADP + D-Fructose 1,6-bisphosphate + H+ | cytosol | 2.7.1.56 | unknown gene and Fusobacterium_necrophorum_subsp_funduliforme_1_1_36S__.RAST.CDS.1201 | -
Fructose-Bisphosphate Aldolase | D-Fructose 1,6-bisphosphate ⇌ Dihydroxyacetone phosphate + Glyceraldehyde 3-phosphate | cytosol | 4.1.2.13 | Fusobacterium_necrophorum_subsp_funduliforme_1_1_36S__.RAST.CDS.2112 | -
Triose-Phosphate Isomerase | Dihydroxyacetone phosphate ⇌ Glyceraldehyde 3-phosphate | cytosol | 5.3.1.1 | Fusobacterium_necrophorum_subsp_funduliforme_1_1_36S__.RAST.CDS.667 | -
Glyceraldehyde-3-Phosphate Dehydrogenase | Glyceraldehyde 3-phosphate + NAD+ + phosphate ⇌ 3-Phospho-D-glyceroyl phosphate + H+ + NADH | cytosol | 1.2.1.12, 1.2.1.59 | Fusobacterium_necrophorum_subsp_funduliforme_1_1_36S__.RAST.CDS.2177 | -
Phosphoglycerate Kinase | 3-Phospho-D-glycerate + ATP ⇌ 3-Phospho-D-glyceroyl phosphate + ADP | cytosol | 2.7.2.3 | Fusobacterium_necrophorum_subsp_funduliforme_1_1_36S__.RAST.CDS.2176 | -
Fructose-Bisphosphatase | D-Fructose 1,6-bisphosphate + H2O → D-Fructose 6-phosphate + phosphate | cytosol | 3.1.3.11 | Fusobacterium_necrophorum_subsp_funduliforme_1_1_36S__.RAST.CDS.1938 or Fusobacterium_necrophorum_subsp_funduliforme_1_1_36S__.RAST.CDS.1899 | -
beta-D-Glucose 6-phosphate ketol-isomerase | beta-D-glucose 6-phosphate ⇌ D-Fructose 6-phosphate | cytosol | 5.3.1.9 | Fusobacterium_necrophorum_subsp_funduliforme_1_1_36S__.RAST.CDS.292 | -
Phosphofructokinase | ATP + D-Fructose 6-phosphate → ADP + D-Fructose 1,6-bisphosphate + H+ | cytosol | 2.7.1.11 | Fusobacterium_necrophorum_subsp_funduliforme_1_1_36S__.RAST.CDS.131 | -
Glucose-6-Phosphate Isomerase | D-Glucose 6-phosphate ⇌ D-Fructose 6-phosphate | cytosol | 5.3.1.9 | Fusobacterium_necrophorum_subsp_funduliforme_1_1_36S__.RAST.CDS.292 | -
alpha-D-Glucose 6-phosphate ketol-isomerase | D-Glucose 6-phosphate ⇌ beta-D-glucose 6-phosphate | cytosol | 5.3.1.9 | Fusobacterium_necrophorum_subsp_funduliforme_1_1_36S__.RAST.CDS.292 | -
aldose 1-epimerase (glucose), reversible | beta D-glucose ⇌ D-glucose | cytosol | 5.1.3.3 | Fusobacterium_necrophorum_subsp_funduliforme_1_1_36S__.RAST.CDS.1230 | -
glucose-1-phosphate adenylyltransferase | ATP + D-Glucose 1-phosphate + H+ → ADP alpha-D-glucoside(2-) + Diphosphate | cytosol | 2.7.7.27 | Fusobacterium_necrophorum_subsp_funduliforme_1_1_36S__.RAST.CDS.1197 and Fusobacterium_necrophorum_subsp_funduliforme_1_1_36S__.RAST.CDS.1198 | -
pyruvate dehydrogenase (dihydrolipoamide dehydrogenase) | dihydrolipoamide + NAD+ → H+ + lipoamide + NADH | cytosol | 1.8.1.4 | Fusobacterium_necrophorum_subsp_funduliforme_1_1_36S__.RAST.CDS.1662 | -
Phosphofructokinase | ATP + D-Tagatose 6-phosphate → ADP + H+ + D-Tagatose 1,6-biphosphate | cytosol | 2.7.1.11 | (unknown gene and Fusobacterium_necrophorum_subsp_funduliforme_1_1_36S__.RAST.CDS.1201) or Fusobacterium_necrophorum_subsp_funduliforme_1_1_36S__.RAST.CDS.131 | -
Phosphoglycerate Mutase | D-Glycerate 2-phosphate ⇌ 3-Phospho-D-glycerate | cytosol | 5.4.2.1, 5.4.2.11, 5.4.2.12 | Fusobacterium_necrophorum_subsp_funduliforme_1_1_36S__.RAST.CDS.380 or Fusobacterium_necrophorum_subsp_funduliforme_1_1_36S__.RAST.CDS.668 | -

Subsystem: Glycolysis/gluconeogenesis